L-homocysteine biosynthesis in an organism or community that the file does not name
Subsystem of CH (cumbof/muODE), a genome-scale metabolic model of an organism or community that the file does not name. It holds 3 reactions and 2 genes.

1. O-acetyl-L-homoserine:methanethiol 3-amino-3-carboxypropyltransferase, EC 2.5.1.49
   MTTL + O-Acetyl-L-homoserine -> H+ + L-Methionine + Acetate  (cytosol)
   Genes: CP036523_1_134

2. O-acetyl-L-homoserine:hydrogen sulfide S-(3-amino-3-carboxypropyl)transferase, EC 2.5.1.49
   O-Acetyl-L-homoserine + H2S -> Acetate + Homocysteine  (cytosol)
   Genes: CP036523_1_134

3. O3-acetyl-L-serine:thiosulfate 2-amino-2-carboxyethyltransferase (reducing, L-cysteine-forming), EC 2.5.1.49
   O-Acetyl-L-serine + H2S2O3 + trdrd -> H+ + Acetate + L-Cysteine + Sulfite + trdox  (cytosol)
   Genes: CP036523_1_134 or CP036523_1_2069

Genes: CP036523_1_134, CP036523_1_2069